Path2Models BMID000000140664: Phenylalanine metabolism
Organism: Thermoproteus tenax (strain ATCC 35583 / NBRC 100435 / JCM 9277 / Kra 1)
5 reactions and 9 genes.
The model assigns no subsystems; reactions are grouped by the KEGG pathway of their KEGG reaction, so a group may be only a fragment of its pathway. Arrows are two-way because the pipeline did not curate directions.

1. L-Phenylalanine:2-oxoglutarate aminotransferase (MNXR32168_i), EC 2.6.1.1, 2.6.1.24, 2.6.1.42, 2.6.1.5, 2.6.1.57, 2.6.1.58, 2.6.1.60, 2.6.1.7, 2.6.1.9
   2-oxoglutarate + L-phenylalanine <-> keto-phenylpyruvate + L-glutamate  (intracellular)
   Genes: TTX_RS03750 [TTX_0780] or TTX_RS08870 [TTX_1837] or TTX_RS04100 [TTX_0849] or TTX_RS08455 [TTX_1750] or MetaCyc_GJSY_838_MONOMER or MetaCyc_GJSY_1714_MONOMER or MetaCyc_GJSY_1731_MONOMER

2. L-phenylalanine:NAD+ oxidoreductase (deaminating) (MNXR7121_i), EC 1.4.1.20, 1.4.1.9
   H2O + NAD(+) + L-phenylalanine <-> H(+) + NADH(2-) + NH4(+) + keto-phenylpyruvate  (intracellular)
   Genes: TTX_RS03750 [TTX_0780] or TTX_RS04100 [TTX_0849] or TTX_RS08455 [TTX_1750] or TTX_RS08870 [TTX_1837]

3. Phenylethylalcohol:NAD+ oxidoreductase (MNXR15084_i), EC 1.1.1.1, 1.1.1.90
   H(+) + NADH(2-) + phenylacetaldehyde <-> 2-phenylethanol + NAD(+)  (intracellular)
   Genes: MetaCyc_GJSY_824_MONOMER or MetaCyc_GJSY_1711_MONOMER

4. L-Phenylalanine:oxygen oxidoreductase (deaminating) (MNXR10200_i), EC 1.4.3.2
   H2O + dioxygen + L-phenylalanine <-> NH4(+) + keto-phenylpyruvate + hydrogen peroxide  (intracellular)
   Genes: TTX_RS03750 [TTX_0780] or TTX_RS04100 [TTX_0849] or TTX_RS08455 [TTX_1750] or TTX_RS08870 [TTX_1837]

5. L-phenylalanine:pyruvate aminotransferase (MNXR8072_i), EC 2.6.1.58
   pyruvate + L-phenylalanine <-> keto-phenylpyruvate + L-alanine zwitterion  (intracellular)
   Genes: TTX_RS03750 [TTX_0780] or TTX_RS04100 [TTX_0849] or TTX_RS08455 [TTX_1750] or TTX_RS08870 [TTX_1837]